AGORA2 Streptococcus pneumoniae 1974M1 LZD: Starch and sucrose metabolism
Organism: Streptococcus pneumoniae 1974M1 LZD
19 reactions and 7 genes.

1. Amylomaltase (maltotriose), EC 2.4.1.25
   Maltose + maltotriose => D-glucose + Maltotetraose  (cytosol)
   Genes: KQW_RS0108845
   MetaNetX MNXR94163

2. beta-glucosidase (methyl-alpha-D-glucoside), EC 3.2.1.21
   H2O + alpha-Methyl-D-glucoside <=> D-glucose + methanol  (cytosol)
   Genes: KQW_RS0110360 or KQW_RS0103110
   MetaNetX MNXR94312

3. beta-glucosidase, EC 3.2.1.21
   H2O + beta-Methylglucoside <=> D-glucose + methanol  (cytosol)
   Genes: KQW_RS0110360 or KQW_RS0103110
   MetaNetX MNXR94313

4. Amylomaltase (maltotetraose), EC 2.4.1.25
   Maltose + Maltotetraose => D-glucose + maltopentaose  (cytosol)
   Genes: KQW_RS0108845
   MetaNetX MNXR94164

5. Amylomaltase (maltopentaose), EC 2.4.1.25
   Maltose + maltopentaose => D-glucose + Maltohexaose  (cytosol)
   Genes: KQW_RS0108845
   MetaNetX MNXR94165

6. Amylomaltase (maltohexaose), EC 2.4.1.25
   Maltose + Maltohexaose => D-glucose + maltoheptaose  (cytosol)
   Genes: KQW_RS0108845
   MetaNetX MNXR94166

7. Maltodextrin phosphorylase (maltoheptaose), EC 2.4.1.1
   maltoheptaose + phosphate <=> D-Glucose 1-phosphate + Maltohexaose  (cytosol)
   Genes: KQW_RS0108840
   MetaNetX MNXR39736

8. Maltodextrin phosphorylase (maltopentaose), EC 2.4.1.1
   maltopentaose + phosphate <=> D-Glucose 1-phosphate + Maltotetraose  (cytosol)
   Genes: KQW_RS0108840
   MetaNetX MNXR83380

9. Maltodextrin phosphorylase (maltohexaose), EC 2.4.1.1
   Maltohexaose + phosphate <=> D-Glucose 1-phosphate + maltopentaose  (cytosol)
   Genes: KQW_RS0108840
   MetaNetX MNXR39735

10. Alpha-Amylase, Extracellular (Glygn2 -> Glygn4)
   glycogen, structure 2 (glycogenin-1,6-{7[1,4-Glc], 4[1,4-Glc]}) + 8 H2O => 8 D-glucose + glycogen, structure 4 (glycogenin-1,6-{2[1,4-Glc], [1,4-Glc]})  (extracellular space)
   MetaNetX MNXR95833

11. Oligo-1, 6-Glucosidase (Glygn4 -> Glygn5), Extracellular
   glycogen, structure 4 (glycogenin-1,6-{2[1,4-Glc], [1,4-Glc]}) + H2O => D-glucose + glycogen, structure 5 (glycogenin-2[1,4-Glc])  (extracellular space)
   MetaNetX MNXR102083

12. Glucoamylase, Extracellular (Glygn5 -> Malt)
   glycogen, structure 5 (glycogenin-2[1,4-Glc]) + H2O => Tyr-194 of apo-glycogenin protein (primer for glycogen synthesis) + Maltose  (extracellular space)
   MetaNetX MNXR100033

13. 1,4-beta-D-Glucan glucohydrolase, EC 3.2.1.21
   cellobiose + H2O => 2 D-glucose  (cytosol)
   Genes: KQW_RS0103110 or KQW_RS0110360
   MetaNetX MNXR6106

14. beta-fructofuranosidase, EC 3.2.1.26
   H2O + Sucrose 6-phosphate => D-Fructose + D-Glucose 6-phosphate  (cytosol)
   MetaNetX MNXR82862

15. glycogen synthase (ADPGlc), EC 2.4.1.21
   ADP alpha-D-glucoside(2-) => ADP + Glycogen + H+  (cytosol)
   Genes: KQW_RS0110710
   MetaNetX MNXR80378

16. glycogen phosphorylase
   Glycogen + phosphate => D-Glucose 1-phosphate  (cytosol)
   Genes: KQW_RS0108840
   MetaNetX MNXR93939

17. Alpha-Glucosidase, EC 3.2.1.20
   H2O + Maltose => 2 D-glucose  (cytosol)
   Genes: KQW_RS0104555
   KEGG R00028; MetaNetX MNXR101350

18. maltose-6-phosphate hydrolase, EC 3.2.1.122
   H2O + Maltose 6-phosphate => D-Glucose 6-phosphate + D-glucose  (cytosol)
   MetaNetX MNXR93691

19. trehalose-6-phosphate hydrolase, EC 3.2.1.93
   H2O + alpha,alpha-Trehalose 6-phosphate => D-Glucose 6-phosphate + D-glucose  (cytosol)
   Genes: KQW_RS0102790
   MetaNetX MNXR93690

Genes: KQW_RS0108845, KQW_RS0103110, KQW_RS0110360, KQW_RS0108840, KQW_RS0110710, KQW_RS0104555, KQW_RS0102790